KBase model GCF_000253175.1: Ubiquinone and other terpenoid-quinone biosynthesis
Organism: Yersinia enterocolitica subsp. palearctica Y11
17 reactions and 17 genes.
The model file names no subsystems; reactions are grouped by the subsystem or pathway that their identifiers have in BiGG, VMH, KEGG or MetaCyc, so a group may be only a fragment of its pathway.

reaction | equation | compartment | EC | gene rule | PMID
rxn00527_c0: L-Tyrosine:2-oxoglutarate aminotransferase | 2-Oxoglutarate + L-Tyrosine <-> L-Glutamate + p-hydroxyphenylpyruvate | cytosol | 2.6.1.1, 2.6.1.5, 2.6.1.57 | (pdxR [Y11_RS00830] and pdxR [Y11_RS19800] and pdxR [Y11_RS11215] and Y11_RS02060) or Y11_RS12970 or hisC [Y11_RS07750] | -
rxn00966_c0: chorismate pyruvate-lyase (4-hydroxybenzoate-forming) | Chorismate -> Pyruvate + 4-Hydroxybenzoate | cytosol | 4.1.3.40 | ubiC [Y11_RS13040] | -
rxn05034_c0: solanesyl-diphosphate:4-hydroxybenzoate nonaprenyltransferase | 4-Hydroxybenzoate + Solanesyl diphosphate <-> PPi + H+ + Nonaprenyl-4-hydroxybenzoate | cytosol | 2.5.1.39 | ubiA [Y11_RS13035] | -
rxn03893_c0: all-trans-octaprenyl-diphosphate:4-hydroxybenzoate 3-octaprenyltransferase | 4-Hydroxybenzoate + Farnesylfarnesylgeraniol -> PPi + H+ + 3-Octaprenyl-4-hydroxybenzoate | cytosol | 2.5.1.-, 2.5.1.39 | ubiA [Y11_RS13035] | -
rxn03393_c0: 3-octaprenyl-4-hydroxybenzoate carboxy-lyase | H+ + 3-Octaprenyl-4-hydroxybenzoate -> CO2 + 2-Octaprenylphenol | cytosol | 4.1.1.- | ubiD [Y11_RS16415] or Y11_RS00895 | -
rxn03394_c0: rxn03394 | NADPH + O2 + H+ + 2-Octaprenylphenol -> H2O + NADP + 2-Octaprenyl-6-hydroxyphenol | cytosol | 1.14.13.- | ubiB [Y11_RS16380] | -
rxn03395_c0: S-adenosyl-L-methionine:3-(all-trans-octaprenyl)benzene-1,2-diol 2-O-methyltransferase | S-Adenosyl-L-methionine + 2-Octaprenyl-6-hydroxyphenol <-> S-Adenosyl-homocysteine + H+ + 2-Octaprenyl-6-methoxyphenol | cytosol | 2.1.1.222 | ubiG [Y11_RS01240] | -
rxn11946_c0: 3-demethylubiquinone-9 3-o-methyltransferase | S-Adenosyl-L-methionine + 2-Octaprenyl-3-methyl-5-hydroxy-6-methoxy-1,4-benzoquinone <-> S-Adenosyl-homocysteine + H+ + Ubiquinone-8 | cytosol | 2.1.1.64 | ubiG [Y11_RS01240] | -
rxn01258_c0: Chorismate hydroxymutase | Chorismate <-> Isochorismate | cytosol | 5.4.4.2, 5.4.99.6 | menF [Y11_RS01145] or menF [Y11_RS01145] | -
rxn11702_c0: 2-succinyl-5-enolpyruvyl-6-hydroxy-3-cyclohexene-1-carboxylate synthase | 2-Oxoglutarate + H+ + Isochorismate -> CO2 + 2-Succinyl-5-enolpyruvyl-6-hydroxy-3-cyclohexene-1-carboxylate | cytosol | 2.2.1.9 | menD [Y11_RS01150] | -
rxn11703_c0: 2-succinyl-6-hydroxy-2,4-cyclohexadiene-1-carboxylate synthase | 2-Succinyl-5-enolpyruvyl-6-hydroxy-3-cyclohexene-1-carboxylate -> Pyruvate + SHCHC | cytosol | 4.2.99.20 | menH [Y11_RS01155] | -
rxn02832_c0: (1R,6R)-6-hydroxy-2-succinylcyclohexa-2,4-diene-1-carboxylate hydrolyase (2-succinylbenzoate-forming) | SHCHC -> H2O + Succinylbenzoate | cytosol | 4.2.1.113 | menC [Y11_RS01165] | -
rxn02831_c0: O-Succinylbenzoate:CoA ligase (AMP-forming) | ATP + CoA + Succinylbenzoate -> PPi + AMP + H+ + Succinylbenzoyl-CoA | cytosol | 6.2.1.26 | menE [Y11_RS01170] | -
rxn02898_c0: O-Succinylbenzoyl-CoA 1,4-dihydroxy-2-naphthoate-lyase | Succinylbenzoyl-CoA -> CoA + 1-4-Dihydroxy-2-naphthoate | cytosol | 4.1.3.36 | menB [Y11_RS01160] | -
rxn05024_c0: 4-(2-carboxyphenyl)-4-oxobutanoyl-CoA dehydratase (cyclizing) | H+ + Succinylbenzoyl-CoA -> H2O + 1,4-Dihydroxy-2-naphthoyl-CoA | cytosol | 4.1.3.36 | menB [Y11_RS01160] | -
rxn03397_c0 | S-Adenosyl-L-methionine + 2-Octaprenyl-6-methoxy-1,4-benzoquinone -> S-Adenosyl-homocysteine + H+ + 2-Octaprenyl-3-methyl-6-methoxy-1,4-benzoquinone | cytosol | 2.1.1.201 | - | -
rxn04139_c0: 2-Octaprenyl-3-methyl-6-methoxy-1,4-benzoquinone ,NADPH2:oxygen oxidoreductase | NADPH + O2 + H+ + 2-Octaprenyl-3-methyl-6-methoxy-1,4-benzoquinone -> H2O + NADP + 2-Octaprenyl-3-methyl-5-hydroxy-6-methoxy-1,4-benzoquinone | cytosol | 1.14.13.- | ubiF [Y11_RS08985] | -